Galactose metabolism in Streptococcus uberis
Subsystem of 1349.244 (emmamglass/PATHGENN), a genome-scale metabolic model of Streptococcus uberis. It holds 16 reactions and 31 genes.
The model file names no subsystems; reactions are grouped by the subsystem or pathway that their identifiers have in BiGG, VMH, KEGG or MetaCyc, so a group may be only a fragment of its pathway.
The model names genes by KEGG entries, such as lan:Lacal_0669. These are probably homologs, not this organism's own genes.

1. Sucrose Alpha-Glucohydrolase, EC 3.2.1.10, 3.2.1.20, 3.2.1.26
   Sucrose + H2O ⇌ D-Fructose + ALPHA-D-GLUCOSE  (cytosol)
   Genes: lan:Lacal_0669 or sub:SUB0307 or laci:CW733_16145 or cbe:Cbei_0735 or sub:SUB1544

2. Stachyose Fructohydrolase, EC 3.2.1.26
   Stachyose + H2O ⇌ Manninotriose + D-Fructose  (cytosol)
   Genes: sub:SUB0307 or sub:SUB1544

3. Raffinose Fructohydrolase, EC 3.2.1.26
   Melitose + H2O ⇌ Melibiose + D-Fructose  (cytosol)
   Genes: sub:SUB0307 or sub:SUB1544

4. Protein-N(pai)-phosphohistidine:sugar N(pai)-phosphotransferase, EC 2.7.1.69
   Dulcose + Protein N-pros-phosphohistidine ⇌ Galactitol 1-phosphate + Protein histidine  (cytosol)
   Genes: has:Halsa_0653 or lmt:LMRG_01248 or siz:SI82_01165 or sds:SDEG_0307 or sds:SDEG_0305 or laca:LAC1533_1953 or twi:Thewi_0189

5. Protein-N(pai)-phosphohistidine:sugar N(pai)-phosphotransferase, EC 2.7.1.69
   beta-Lactose + Protein N-pros-phosphohistidine ⇌ Lactose-6-phosphate + Protein histidine  (cytosol)
   Genes: str:Sterm_3458 or sga:GALLO_1048 or erm:EYR00_14535 or sub:SUB1451 or sez:Sez_0459 or leq:BCB68_02660 or sie:SCIM_1142

6. Lactose 6-phosphate 6-phosphogalactohydrolase, EC 3.2.1.85
   Lactose-6-phosphate + H2O ⇌ 6-Phospho-D-galactose + beta-D-Glucose  (cytosol)
   Genes: sub:SUB1448

7. D-Galactose 6-phosphate ketol-isomerase, EC 5.3.1.26
   6-Phospho-D-galactose ⇌ D-Tagatose 6-phosphate  (cytosol)
   Genes: sub:SUB1456 or sub:SUB1457

8. ATP:D-tagatose-6-phosphate 1-phosphotransferase, EC 2.7.1.11, 2.7.1.144, 2.7.1.56
   ATP + D-Tagatose 6-phosphate ⇌ ADP + H+ + D-Tagatose 1,6-biphosphate  (cytosol)
   Genes: sub:SUB1455 or sub:SUB1001

9. D-Tagatose 1,6-Bisphosphate D-Glyceraldehyde-3-Phosphate-Lyase (Glycerone-Phosphate-Forming), EC 4.1.2.40
   D-Tagatose 1,6-biphosphate ⇌ Glycerone-phosphate + Glyceraldehyde3-phosphate  (cytosol)
   Genes: sub:SUB0040 or sus:Acid_1436 or sub:SUB1454

10. CTP:D-Tagatose 6-phosphate 1-phosphotransferase, EC 2.7.1.11
   CTP + D-Tagatose 6-phosphate ⇌ H+ + CDP + D-Tagatose 1,6-biphosphate  (cytosol)
   Genes: sub:SUB1001

11. ITP:D-Tagatose 6-phosphate 1-phosphotransferase, EC 2.7.1.11
   ITP + D-Tagatose 6-phosphate ⇌ H+ + IDP + D-Tagatose 1,6-biphosphate  (cytosol)
   Genes: sub:SUB1001

12. UTP:D-Tagatose 6-phosphate 1-phosphotransferase, EC 2.7.1.11
   UTP + D-Tagatose 6-phosphate ⇌ UDP + H+ + D-Tagatose 1,6-biphosphate  (cytosol)
   Genes: sub:SUB1001

13. Protein-N(pai)-phosphohistidine:N-Acetyl-D-galactosamine N(pai)-phosphotransferase, EC 2.7.1.69
   N-Acetyl-beta-D-galactosamine + Protein N-pros-phosphohistidine ⇌ N-Acetyl-D-galactosamine 6-phosphate + Protein histidine  (cytosol)
   Genes: sub:SUB0185

14. Protein-N(Pai)-Phosphohistidine:D-Galactosamine N(Pai)-Phosphotransferase, EC 2.7.1.69
   D-Chondrosamine + Protein N-pros-phosphohistidine ⇌ D-Galactosamine 6-phosphate + Protein histidine  (cytosol)
   Genes: sub:SUB0185

15. UDPglucose:alpha-D-galactose-1-phosphate uridylyltransferase, EC 2.7.7.12
   UDP-glucose + D-Galactose 1-phosphate ⇌ UDP-galactose + Glucose-1-phosphate  (cytosol)
   Genes: efa:EF2782

16. 4-epimerase, EC 5.1.3.2
   UDP-glucose ⇌ UDP-galactose  (cytosol)
   Genes: sub:SUB1037 or sik:K710_0296